KBase model GCF_001042675.1: Tyrosine metabolism
Organism: Parascardovia denticolens DSM 10105 = JCM 12538
3 reactions.
The model file names no subsystems; reactions are grouped by the subsystem or pathway that their identifiers have in BiGG, VMH, KEGG or MetaCyc, so a group may be only a fragment of its pathway.

1. 4-fumarylacetoacetate fumarylhydrolase, EC 3.7.1.2
   H+ + Fumarate + Acetoacetate → H2O + Fumarylacetoacetate  (cytosol)

2. 4-Maleylacetoacetate cis-trans-isomerase, EC 5.2.1.2
   Fumarylacetoacetate → 4-Maleylacetoacetate  (cytosol)

3. Homogentisate:oxygen 1,2-oxidoreductase (decyclizing), EC 1.13.11.5
   H+ + 4-Maleylacetoacetate → O2 + Homogentisate  (cytosol)